Transport in an organism or community that the file does not name (part 46 of 111)
Subsystem of modelKMX_Inulinase (edkerk/pcSecYeastSpecies), a genome-scale metabolic model of an organism or community that the file does not name. It holds 21474 reactions and 269 genes.
The model file names no subsystems; reactions are grouped by the subsystem or pathway that their identifiers have in BiGG, VMH, KEGG or MetaCyc, so a group may be only a fragment of its pathway.

6490. r_1565_1_fwd_complex_formation
   KLMA_20691_folding [endoplasmic reticulum] -> r 1565 1 fwd complex [cytoplasm]

6491. r_1565_1_rvs_complex_formation
   KLMA_20691_folding [endoplasmic reticulum] -> r 1565 1 rvs complex [cytoplasm]

6492. r_1565_6_fwd_complex_formation
   KLMA 10712 folding [mitochondrion] -> r 1565 6 fwd complex [cytoplasm]

6493. r_1565_6_rvs_complex_formation
   KLMA 10712 folding [mitochondrion] -> r 1565 6 rvs complex [cytoplasm]

6494. r_1565_7_fwd_complex_formation
   KLMA 50274 folding [mitochondrion] -> r 1565 7 fwd complex [cytoplasm]

6495. r_1565_7_rvs_complex_formation
   KLMA 50274 folding [mitochondrion] -> r 1565 7 rvs complex [cytoplasm]

6496. r_1566_2_fwd_complex_formation
   KLMA_20691_folding [endoplasmic reticulum] -> r 1566 2 fwd complex [cytoplasm]

6497. r_1566_2_rvs_complex_formation
   KLMA_20691_folding [endoplasmic reticulum] -> r 1566 2 rvs complex [cytoplasm]

6498. r_1566_7_fwd_complex_formation
   KLMA 10712 folding [mitochondrion] -> r 1566 7 fwd complex [cytoplasm]

6499. r_1566_7_rvs_complex_formation
   KLMA 10712 folding [mitochondrion] -> r 1566 7 rvs complex [cytoplasm]

6500. r_1566_8_fwd_complex_formation
   KLMA 50274 folding [mitochondrion] -> r 1566 8 fwd complex [cytoplasm]

6501. r_1566_8_rvs_complex_formation
   KLMA 50274 folding [mitochondrion] -> r 1566 8 rvs complex [cytoplasm]

6502. r_1570_1_fwd_complex_formation
   KLMA_20691_folding [endoplasmic reticulum] -> r 1570 1 fwd complex [cytoplasm]

6503. r_1570_1_rvs_complex_formation
   KLMA_20691_folding [endoplasmic reticulum] -> r 1570 1 rvs complex [cytoplasm]

6504. r_1570_6_fwd_complex_formation
   KLMA 10712 folding [mitochondrion] -> r 1570 6 fwd complex [cytoplasm]

6505. r_1570_6_rvs_complex_formation
   KLMA 10712 folding [mitochondrion] -> r 1570 6 rvs complex [cytoplasm]

6506. r_1570_7_fwd_complex_formation
   KLMA 50274 folding [mitochondrion] -> r 1570 7 fwd complex [cytoplasm]

6507. r_1570_7_rvs_complex_formation
   KLMA 50274 folding [mitochondrion] -> r 1570 7 rvs complex [cytoplasm]

6508. r_1571_1_fwd_complex_formation
   KLMA_20691_folding [endoplasmic reticulum] -> r 1571 1 fwd complex [cytoplasm]

6509. r_1571_1_rvs_complex_formation
   KLMA_20691_folding [endoplasmic reticulum] -> r 1571 1 rvs complex [cytoplasm]

6510. r_1571_6_fwd_complex_formation
   KLMA 10712 folding [mitochondrion] -> r 1571 6 fwd complex [cytoplasm]

6511. r_1571_6_rvs_complex_formation
   KLMA 10712 folding [mitochondrion] -> r 1571 6 rvs complex [cytoplasm]

6512. r_1571_7_fwd_complex_formation
   KLMA 50274 folding [mitochondrion] -> r 1571 7 fwd complex [cytoplasm]

6513. r_1571_7_rvs_complex_formation
   KLMA 50274 folding [mitochondrion] -> r 1571 7 rvs complex [cytoplasm]

6514. r_1573_1_fwd_complex_formation
   KLMA_20691_folding [endoplasmic reticulum] -> r 1573 1 fwd complex [cytoplasm]

6515. r_1573_1_rvs_complex_formation
   KLMA_20691_folding [endoplasmic reticulum] -> r 1573 1 rvs complex [cytoplasm]

6516. r_1573_5_fwd_complex_formation
   KLMA 10712 folding [mitochondrion] -> r 1573 5 fwd complex [cytoplasm]

6517. r_1573_5_rvs_complex_formation
   KLMA 10712 folding [mitochondrion] -> r 1573 5 rvs complex [cytoplasm]

6518. r_1573_6_fwd_complex_formation
   KLMA 50274 folding [mitochondrion] -> r 1573 6 fwd complex [cytoplasm]

6519. r_1573_6_rvs_complex_formation
   KLMA 50274 folding [mitochondrion] -> r 1573 6 rvs complex [cytoplasm]

6520. r_1580_1_fwd_complex_formation
   KLMA_20691_folding [endoplasmic reticulum] -> r 1580 1 fwd complex [cytoplasm]

6521. r_1580_1_rvs_complex_formation
   KLMA_20691_folding [endoplasmic reticulum] -> r 1580 1 rvs complex [cytoplasm]

6522. r_1580_6_fwd_complex_formation
   KLMA 10712 folding [mitochondrion] -> r 1580 6 fwd complex [cytoplasm]

6523. r_1580_6_rvs_complex_formation
   KLMA 10712 folding [mitochondrion] -> r 1580 6 rvs complex [cytoplasm]

6524. r_1580_7_fwd_complex_formation
   KLMA 50274 folding [mitochondrion] -> r 1580 7 fwd complex [cytoplasm]

6525. r_1580_7_rvs_complex_formation
   KLMA 50274 folding [mitochondrion] -> r 1580 7 rvs complex [cytoplasm]

6526. r_1591_3_fwd_complex_formation
   KLMA 30224 folding [nucleus] -> r 1591 3 fwd complex [cytoplasm]

6527. r_1591_3_rvs_complex_formation
   KLMA 30224 folding [nucleus] -> r 1591 3 rvs complex [cytoplasm]

6528. r_1591_4_fwd_complex_formation
   KLMA 50469 folding [mitochondrion] -> r 1591 4 fwd complex [cytoplasm]

6529. r_1591_4_rvs_complex_formation
   KLMA 50469 folding [mitochondrion] -> r 1591 4 rvs complex [cytoplasm]

6530. r_1608_1_fwd_complex_formation
   KLMA_20691_folding [endoplasmic reticulum] -> r 1608 1 fwd complex [cytoplasm]

6531. r_1608_1_rvs_complex_formation
   KLMA_20691_folding [endoplasmic reticulum] -> r 1608 1 rvs complex [cytoplasm]

6532. r_1608_8_fwd_complex_formation
   KLMA 10712 folding [mitochondrion] -> r 1608 8 fwd complex [cytoplasm]

6533. r_1608_8_rvs_complex_formation
   KLMA 10712 folding [mitochondrion] -> r 1608 8 rvs complex [cytoplasm]

6534. r_1608_9_fwd_complex_formation
   KLMA 50274 folding [mitochondrion] -> r 1608 9 fwd complex [cytoplasm]

6535. r_1608_9_rvs_complex_formation
   KLMA 50274 folding [mitochondrion] -> r 1608 9 rvs complex [cytoplasm]

6536. r_1610_1_fwd_complex_formation
   KLMA_20691_folding [endoplasmic reticulum] -> r 1610 1 fwd complex [cytoplasm]

6537. r_1610_1_rvs_complex_formation
   KLMA_20691_folding [endoplasmic reticulum] -> r 1610 1 rvs complex [cytoplasm]

6538. r_1610_6_fwd_complex_formation
   KLMA 10712 folding [mitochondrion] -> r 1610 6 fwd complex [cytoplasm]

6539. r_1610_6_rvs_complex_formation
   KLMA 10712 folding [mitochondrion] -> r 1610 6 rvs complex [cytoplasm]

6540. r_1610_7_fwd_complex_formation
   KLMA 50274 folding [mitochondrion] -> r 1610 7 fwd complex [cytoplasm]

6541. r_1610_7_rvs_complex_formation
   KLMA 50274 folding [mitochondrion] -> r 1610 7 rvs complex [cytoplasm]

6542. r_1624_1_fwd_complex_formation
   KLMA_20691_folding [endoplasmic reticulum] -> r 1624 1 fwd complex [cytoplasm]

6543. r_1624_1_rvs_complex_formation
   KLMA_20691_folding [endoplasmic reticulum] -> r 1624 1 rvs complex [cytoplasm]

6544. r_1624_5_fwd_complex_formation
   KLMA 10712 folding [mitochondrion] -> r 1624 5 fwd complex [cytoplasm]

6545. r_1624_5_rvs_complex_formation
   KLMA 10712 folding [mitochondrion] -> r 1624 5 rvs complex [cytoplasm]

6546. r_1624_6_fwd_complex_formation
   KLMA 50274 folding [mitochondrion] -> r 1624 6 fwd complex [cytoplasm]

6547. r_1624_6_rvs_complex_formation
   KLMA 50274 folding [mitochondrion] -> r 1624 6 rvs complex [cytoplasm]

6548. r_1631_11_fwd_complex_formation
   KLMA 10712 folding [mitochondrion] -> r 1631 11 fwd complex [cytoplasm]

6549. r_1631_11_rvs_complex_formation
   KLMA 10712 folding [mitochondrion] -> r 1631 11 rvs complex [cytoplasm]

6550. r_1631_12_fwd_complex_formation
   KLMA 50274 folding [mitochondrion] -> r 1631 12 fwd complex [cytoplasm]

6551. r_1631_12_rvs_complex_formation
   KLMA 50274 folding [mitochondrion] -> r 1631 12 rvs complex [cytoplasm]

6552. r_1631_4_fwd_complex_formation
   KLMA_70045_folding [endoplasmic reticulum] -> r 1631 4 fwd complex [cytoplasm]

6553. r_1631_4_rvs_complex_formation
   KLMA_70045_folding [endoplasmic reticulum] -> r 1631 4 rvs complex [cytoplasm]

6554. r_1631_7_fwd_complex_formation
   KLMA_20691_folding [endoplasmic reticulum] -> r 1631 7 fwd complex [cytoplasm]

6555. r_1631_7_rvs_complex_formation
   KLMA_20691_folding [endoplasmic reticulum] -> r 1631 7 rvs complex [cytoplasm]

6556. r_1639_1_fwd_complex_formation
   KLMA_20691_folding [endoplasmic reticulum] -> r 1639 1 fwd complex [cytoplasm]

6557. r_1639_1_rvs_complex_formation
   KLMA_20691_folding [endoplasmic reticulum] -> r 1639 1 rvs complex [cytoplasm]

6558. r_1639_6_fwd_complex_formation
   KLMA 10712 folding [mitochondrion] -> r 1639 6 fwd complex [cytoplasm]

6559. r_1639_6_rvs_complex_formation
   KLMA 10712 folding [mitochondrion] -> r 1639 6 rvs complex [cytoplasm]

6560. r_1639_7_fwd_complex_formation
   KLMA 50274 folding [mitochondrion] -> r 1639 7 fwd complex [cytoplasm]

6561. r_1639_7_rvs_complex_formation
   KLMA 50274 folding [mitochondrion] -> r 1639 7 rvs complex [cytoplasm]

6562. r_1646_1_fwd_complex_formation
   KLMA_20691_folding [endoplasmic reticulum] -> r 1646 1 fwd complex [cytoplasm]

6563. r_1646_1_rvs_complex_formation
   KLMA_20691_folding [endoplasmic reticulum] -> r 1646 1 rvs complex [cytoplasm]

6564. r_1646_6_fwd_complex_formation
   KLMA 10712 folding [mitochondrion] -> r 1646 6 fwd complex [cytoplasm]

6565. r_1646_6_rvs_complex_formation
   KLMA 10712 folding [mitochondrion] -> r 1646 6 rvs complex [cytoplasm]

6566. r_1646_7_fwd_complex_formation
   KLMA 50274 folding [mitochondrion] -> r 1646 7 fwd complex [cytoplasm]

6567. r_1646_7_rvs_complex_formation
   KLMA 50274 folding [mitochondrion] -> r 1646 7 rvs complex [cytoplasm]

6568. r_1653_1_fwd_complex_formation
   KLMA_20691_folding [endoplasmic reticulum] -> r 1653 1 fwd complex [cytoplasm]

6569. r_1653_1_rvs_complex_formation
   KLMA_20691_folding [endoplasmic reticulum] -> r 1653 1 rvs complex [cytoplasm]

6570. r_1653_6_fwd_complex_formation
   KLMA 10712 folding [mitochondrion] -> r 1653 6 fwd complex [cytoplasm]

6571. r_1653_6_rvs_complex_formation
   KLMA 10712 folding [mitochondrion] -> r 1653 6 rvs complex [cytoplasm]

6572. r_1653_7_fwd_complex_formation
   KLMA 50274 folding [mitochondrion] -> r 1653 7 fwd complex [cytoplasm]

6573. r_1653_7_rvs_complex_formation
   KLMA 50274 folding [mitochondrion] -> r 1653 7 rvs complex [cytoplasm]

6574. r_1668_1_fwd_complex_formation
   KLMA_20691_folding [endoplasmic reticulum] -> r 1668 1 fwd complex [cytoplasm]

6575. r_1668_1_rvs_complex_formation
   KLMA_20691_folding [endoplasmic reticulum] -> r 1668 1 rvs complex [cytoplasm]

6576. r_1668_7_fwd_complex_formation
   KLMA 10712 folding [mitochondrion] -> r 1668 7 fwd complex [cytoplasm]

6577. r_1668_7_rvs_complex_formation
   KLMA 10712 folding [mitochondrion] -> r 1668 7 rvs complex [cytoplasm]

6578. r_1668_8_fwd_complex_formation
   KLMA 50274 folding [mitochondrion] -> r 1668 8 fwd complex [cytoplasm]

6579. r_1668_8_rvs_complex_formation
   KLMA 50274 folding [mitochondrion] -> r 1668 8 rvs complex [cytoplasm]

6580. r_1673_1_fwd_complex_formation
   KLMA_20691_folding [endoplasmic reticulum] -> r 1673 1 fwd complex [cytoplasm]

6581. r_1673_1_rvs_complex_formation
   KLMA_20691_folding [endoplasmic reticulum] -> r 1673 1 rvs complex [cytoplasm]

6582. r_1673_5_fwd_complex_formation
   KLMA 10712 folding [mitochondrion] -> r 1673 5 fwd complex [cytoplasm]

6583. r_1673_5_rvs_complex_formation
   KLMA 10712 folding [mitochondrion] -> r 1673 5 rvs complex [cytoplasm]

6584. r_1673_6_fwd_complex_formation
   KLMA 50274 folding [mitochondrion] -> r 1673 6 fwd complex [cytoplasm]

6585. r_1673_6_rvs_complex_formation
   KLMA 50274 folding [mitochondrion] -> r 1673 6 rvs complex [cytoplasm]

6586. r_1678_1_fwd_complex_formation
   KLMA_20691_folding [endoplasmic reticulum] -> r 1678 1 fwd complex [cytoplasm]

6587. r_1678_1_rvs_complex_formation
   KLMA_20691_folding [endoplasmic reticulum] -> r 1678 1 rvs complex [cytoplasm]

6588. r_1678_6_fwd_complex_formation
   KLMA 10712 folding [mitochondrion] -> r 1678 6 fwd complex [cytoplasm]

6589. r_1678_6_rvs_complex_formation
   KLMA 10712 folding [mitochondrion] -> r 1678 6 rvs complex [cytoplasm]

6590. r_1678_7_fwd_complex_formation
   KLMA 50274 folding [mitochondrion] -> r 1678 7 fwd complex [cytoplasm]

6591. r_1678_7_rvs_complex_formation
   KLMA 50274 folding [mitochondrion] -> r 1678 7 rvs complex [cytoplasm]

6592. r_1687_1_fwd_complex_formation
   KLMA_20691_folding [endoplasmic reticulum] -> r 1687 1 fwd complex [cytoplasm]

6593. r_1687_1_rvs_complex_formation
   KLMA_20691_folding [endoplasmic reticulum] -> r 1687 1 rvs complex [cytoplasm]

6594. r_1687_6_fwd_complex_formation
   KLMA 10712 folding [mitochondrion] -> r 1687 6 fwd complex [cytoplasm]

6595. r_1687_6_rvs_complex_formation
   KLMA 10712 folding [mitochondrion] -> r 1687 6 rvs complex [cytoplasm]

6596. r_1687_7_fwd_complex_formation
   KLMA 50274 folding [mitochondrion] -> r 1687 7 fwd complex [cytoplasm]

6597. r_1687_7_rvs_complex_formation
   KLMA 50274 folding [mitochondrion] -> r 1687 7 rvs complex [cytoplasm]

6598. r_1695_1_fwd_complex_formation
   KLMA_20691_folding [endoplasmic reticulum] -> r 1695 1 fwd complex [cytoplasm]

6599. r_1695_1_rvs_complex_formation
   KLMA_20691_folding [endoplasmic reticulum] -> r 1695 1 rvs complex [cytoplasm]

6600. r_1695_5_fwd_complex_formation
   KLMA 10712 folding [mitochondrion] -> r 1695 5 fwd complex [cytoplasm]

6601. r_1695_5_rvs_complex_formation
   KLMA 10712 folding [mitochondrion] -> r 1695 5 rvs complex [cytoplasm]

6602. r_1695_6_fwd_complex_formation
   KLMA 50274 folding [mitochondrion] -> r 1695 6 fwd complex [cytoplasm]

6603. r_1695_6_rvs_complex_formation
   KLMA 50274 folding [mitochondrion] -> r 1695 6 rvs complex [cytoplasm]

6604. r_1700_1_fwd_complex_formation
   KLMA_20691_folding [endoplasmic reticulum] -> r 1700 1 fwd complex [cytoplasm]

6605. r_1700_1_rvs_complex_formation
   KLMA_20691_folding [endoplasmic reticulum] -> r 1700 1 rvs complex [cytoplasm]

6606. r_1700_7_fwd_complex_formation
   KLMA 10712 folding [mitochondrion] -> r 1700 7 fwd complex [cytoplasm]

6607. r_1700_7_rvs_complex_formation
   KLMA 10712 folding [mitochondrion] -> r 1700 7 rvs complex [cytoplasm]

6608. r_1700_8_fwd_complex_formation
   KLMA 50274 folding [mitochondrion] -> r 1700 8 fwd complex [cytoplasm]

6609. r_1700_8_rvs_complex_formation
   KLMA 50274 folding [mitochondrion] -> r 1700 8 rvs complex [cytoplasm]

6610. r_1702_1_fwd_complex_formation
   KLMA_20691_folding [endoplasmic reticulum] -> r 1702 1 fwd complex [cytoplasm]

6611. r_1702_1_rvs_complex_formation
   KLMA_20691_folding [endoplasmic reticulum] -> r 1702 1 rvs complex [cytoplasm]

6612. r_1702_6_fwd_complex_formation
   KLMA 10712 folding [mitochondrion] -> r 1702 6 fwd complex [cytoplasm]

6613. r_1702_6_rvs_complex_formation
   KLMA 10712 folding [mitochondrion] -> r 1702 6 rvs complex [cytoplasm]

6614. r_1702_7_fwd_complex_formation
   KLMA 50274 folding [mitochondrion] -> r 1702 7 fwd complex [cytoplasm]

6615. r_1702_7_rvs_complex_formation
   KLMA 50274 folding [mitochondrion] -> r 1702 7 rvs complex [cytoplasm]

6616. r_1705_2_fwd_complex_formation
   KLMA 30672 folding [vacuole] -> r 1705 2 fwd complex [cytoplasm]

6617. r_1705_2_rvs_complex_formation
   KLMA 30672 folding [vacuole] -> r 1705 2 rvs complex [cytoplasm]

6618. r_1706_1_fwd_complex_formation
   KLMA_20691_folding [endoplasmic reticulum] -> r 1706 1 fwd complex [cytoplasm]

6619. r_1706_1_rvs_complex_formation
   KLMA_20691_folding [endoplasmic reticulum] -> r 1706 1 rvs complex [cytoplasm]

6620. r_1706_5_fwd_complex_formation
   KLMA 10712 folding [mitochondrion] -> r 1706 5 fwd complex [cytoplasm]

6621. r_1706_5_rvs_complex_formation
   KLMA 10712 folding [mitochondrion] -> r 1706 5 rvs complex [cytoplasm]

6622. r_1706_6_fwd_complex_formation
   KLMA 50274 folding [mitochondrion] -> r 1706 6 fwd complex [cytoplasm]

6623. r_1706_6_rvs_complex_formation
   KLMA 50274 folding [mitochondrion] -> r 1706 6 rvs complex [cytoplasm]

6624. r_1708_1_fwd_complex_formation
   KLMA_20691_folding [endoplasmic reticulum] -> r 1708 1 fwd complex [cytoplasm]

6625. r_1708_1_rvs_complex_formation
   KLMA_20691_folding [endoplasmic reticulum] -> r 1708 1 rvs complex [cytoplasm]

6626. r_1708_2_fwd_complex_formation
   KLMA_20368_folding [endoplasmic reticulum] -> r 1708 2 fwd complex [cytoplasm]

6627. r_1708_2_rvs_complex_formation
   KLMA_20368_folding [endoplasmic reticulum] -> r 1708 2 rvs complex [cytoplasm]

6628. r_1708_4_fwd_complex_formation
   KLMA_10598_folding [endoplasmic reticulum] -> r 1708 4 fwd complex [cytoplasm]

6629. r_1708_4_rvs_complex_formation
   KLMA_10598_folding [endoplasmic reticulum] -> r 1708 4 rvs complex [cytoplasm]

6630. r_1708_8_fwd_complex_formation
   KLMA 10712 folding [mitochondrion] -> r 1708 8 fwd complex [cytoplasm]

6631. r_1708_8_rvs_complex_formation
   KLMA 10712 folding [mitochondrion] -> r 1708 8 rvs complex [cytoplasm]

6632. r_1708_9_fwd_complex_formation
   KLMA 50274 folding [mitochondrion] -> r 1708 9 fwd complex [cytoplasm]

6633. r_1708_9_rvs_complex_formation
   KLMA 50274 folding [mitochondrion] -> r 1708 9 rvs complex [cytoplasm]

6634. r_1719_1_fwd_complex_formation
   KLMA_20691_folding [endoplasmic reticulum] -> r 1719 1 fwd complex [cytoplasm]

6635. r_1719_1_rvs_complex_formation
   KLMA_20691_folding [endoplasmic reticulum] -> r 1719 1 rvs complex [cytoplasm]

6636. r_1719_6_fwd_complex_formation
   KLMA 10712 folding [mitochondrion] -> r 1719 6 fwd complex [cytoplasm]

6637. r_1719_6_rvs_complex_formation
   KLMA 10712 folding [mitochondrion] -> r 1719 6 rvs complex [cytoplasm]

6638. r_1719_7_fwd_complex_formation
   KLMA 50274 folding [mitochondrion] -> r 1719 7 fwd complex [cytoplasm]

6639. r_1719_7_rvs_complex_formation
   KLMA 50274 folding [mitochondrion] -> r 1719 7 rvs complex [cytoplasm]

6640. KLMA_10005 Signal peptidase (KLMA_10005_co_translation_TC_sec_SPC_complex)
   H2O [cytoplasm] + KLMA 10005 translocate 3 [cytoplasm] -> KLMA_10005 [endoplasmic reticulum] + KLMA_10005_sp [endoplasmic reticulum]

6641. KLMA_10005_export sp to cytosol (KLMA_10005_export_sp_to_c)
   KLMA_10005_sp [endoplasmic reticulum] -> KLMA 10005 sp [cytoplasm]

6642. KLMA_10005_GPI_G6_M9_Survaliancecplx formation of misfoled protein_Yos9p_Hrd1p_Hrd3p (KLMA_10005_ERADL_sec_Sbh1p_Sss1p_Ssh1p_Cdc48p_Ubx2p_Ufd1p_Npl4p_complex)
   8 Ubiquitin for Transfer [cytoplasm] + KLMA_10005_GPI_G6_M9_misf_G5 [endoplasmic reticulum] -> 8 Ubiquitin [cytoplasm] + KLMA 10005 GPI G6 M9 misf G6 [cytoplasm]

6643. KLMA 10005 GPI G6 M9 ERAD sec Dsk2p Rad23p Png1p Uba1p complex (KLMA_10005_ERAD7A_sec_Dsk2p_Rad23p_Png1p_Uba1p_complex)
   KLMA 10005 GPI G6 M9 misf G6 [cytoplasm] -> 4 N-acetyl-alpha-D-glucosamine 1-phosphate [cytoplasm] + 14 D-mannose [endoplasmic reticulum] + KLMA 10005 misfolding [cytoplasm]

6644. KLMA 10005 GPI G6 M8 GNG G4 mature LDSV Arf1p Sec3p Sec5p Sec6p Sec8p Sec10p Sec15p Exo70p Exo84p Sec4p Chc1p Clc1p (KLMA_10005_LDSV_sec_Arf1p_Sec3p_Sec5p_Sec6p_Sec8p_Sec10p_Sec15p_Exo70p_Exo84p_Sec4p_Chc1p_Clc1p_complex)
   H2O [cytoplasm] + GTP [cytoplasm] + KLMA 10005 GPI G6 M8 GNG G4 mature[Golgi] [Golgi] -> H+ [cytoplasm] + phosphate [cytoplasm] + GDP [cytoplasm] + KLMA_10005_folding [cell envelope]

6645. r_1318_9_complex_formation
   KLMA_10005_folding [cell envelope] -> r 1318 9 complex [cytoplasm]

6646. r_1319_9_fwd_complex_formation
   KLMA_10005_folding [cell envelope] -> r 1319 9 fwd complex [cytoplasm]

6647. r_1319_9_rvs_complex_formation
   KLMA_10005_folding [cell envelope] -> r 1319 9 rvs complex [cytoplasm]

6648. r_1327_9_complex_formation
   KLMA_10005_folding [cell envelope] -> r 1327 9 complex [cytoplasm]

6649. r_1330_9_complex_formation
   KLMA_10005_folding [cell envelope] -> r 1330 9 complex [cytoplasm]

6650. r_1332_4_complex_formation
   KLMA_10005_folding [cell envelope] -> r 1332 4 complex [cytoplasm]

6651. r_1342_9_complex_formation
   KLMA_10005_folding [cell envelope] -> r 1342 9 complex [cytoplasm]

6652. r_1345_4_complex_formation
   KLMA_10005_folding [cell envelope] -> r 1345 4 complex [cytoplasm]

6653. r_1354_9_complex_formation
   KLMA_10005_folding [cell envelope] -> r 1354 9 complex [cytoplasm]

6654. r_1356_7_complex_formation
   KLMA_10005_folding [cell envelope] -> r 1356 7 complex [cytoplasm]

6655. r_1357_10_complex_formation
   KLMA_10005_folding [cell envelope] -> r 1357 10 complex [cytoplasm]

6656. r_1361_9_complex_formation
   KLMA_10005_folding [cell envelope] -> r 1361 9 complex [cytoplasm]

6657. r_1363_10_complex_formation
   KLMA_10005_folding [cell envelope] -> r 1363 10 complex [cytoplasm]

6658. r_1364_9_complex_formation
   KLMA_10005_folding [cell envelope] -> r 1364 9 complex [cytoplasm]

6659. r_1365_9_complex_formation
   KLMA_10005_folding [cell envelope] -> r 1365 9 complex [cytoplasm]

6660. r_1367_10_complex_formation
   KLMA_10005_folding [cell envelope] -> r 1367 10 complex [cytoplasm]

6661. r_1368_7_complex_formation
   KLMA_10005_folding [cell envelope] -> r 1368 7 complex [cytoplasm]

6662. r_1369_9_complex_formation
   KLMA_10005_folding [cell envelope] -> r 1369 9 complex [cytoplasm]

6663. r_1371_9_complex_formation
   KLMA_10005_folding [cell envelope] -> r 1371 9 complex [cytoplasm]

6664. r_1373_9_complex_formation
   KLMA_10005_folding [cell envelope] -> r 1373 9 complex [cytoplasm]

6665. r_1374_9_complex_formation
   KLMA_10005_folding [cell envelope] -> r 1374 9 complex [cytoplasm]

6666. r_1375_9_complex_formation
   KLMA_10005_folding [cell envelope] -> r 1375 9 complex [cytoplasm]

6667. r_1376_9_complex_formation
   KLMA_10005_folding [cell envelope] -> r 1376 9 complex [cytoplasm]

6668. r_1377_10_complex_formation
   KLMA_10005_folding [cell envelope] -> r 1377 10 complex [cytoplasm]

6669. r_1378_10_complex_formation
   KLMA_10005_folding [cell envelope] -> r 1378 10 complex [cytoplasm]

6670. r_1379_9_complex_formation
   KLMA_10005_folding [cell envelope] -> r 1379 9 complex [cytoplasm]

6671. r_1394_1_fwd_complex_formation
   KLMA_10005_folding [cell envelope] -> r 1394 1 fwd complex [cytoplasm]

6672. r_1394_1_rvs_complex_formation
   KLMA_10005_folding [cell envelope] -> r 1394 1 rvs complex [cytoplasm]

6673. r_1401_9_complex_formation
   KLMA_10005_folding [cell envelope] -> r 1401 9 complex [cytoplasm]

6674. r_1402_9_complex_formation
   KLMA_10005_folding [cell envelope] -> r 1402 9 complex [cytoplasm]

6675. r_1403_9_complex_formation
   KLMA_10005_folding [cell envelope] -> r 1403 9 complex [cytoplasm]

6676. r_1559_9_complex_formation
   KLMA_10005_folding [cell envelope] -> r 1559 9 complex [cytoplasm]

6677. r_1560_9_complex_formation
   KLMA_10005_folding [cell envelope] -> r 1560 9 complex [cytoplasm]

6678. KLMA_10008_Post_translation_PSTA_sec_BIP_NEFS_complex
   15 ATP [cytoplasm] + 15 H2O [cytoplasm] + KLMA 10008 translocate 3 [cytoplasm] -> 15 H+ [cytoplasm] + 15 ADP [cytoplasm] + 15 phosphate [cytoplasm] + KLMA_10008 [endoplasmic reticulum]

6679. KLMA_10008_Survaliancecplx formation of misfoled protein_Yos9p_Hrd1p_Hrd3p (KLMA_10008_ERADL_sec_Sbh1p_Sss1p_Ssh1p_Cdc48p_Ubx2p_Ufd1p_Npl4p_complex)
   8 Ubiquitin for Transfer [cytoplasm] + KLMA_10008_misf_G5 [endoplasmic reticulum] -> 8 Ubiquitin [cytoplasm] + KLMA 10008 misf G6 [cytoplasm]

6680. KLMA 10008 mature LDSV Arf1p Sec3p Sec5p Sec6p Sec8p Sec10p Sec15p Exo70p Exo84p Sec4p Chc1p Clc1p (KLMA_10008_LDSV_sec_Arf1p_Sec3p_Sec5p_Sec6p_Sec8p_Sec10p_Sec15p_Exo70p_Exo84p_Sec4p_Chc1p_Clc1p_complex)
   H2O [cytoplasm] + GTP [cytoplasm] + KLMA 10008 mature[Golgi] [Golgi] -> H+ [cytoplasm] + phosphate [cytoplasm] + GDP [cytoplasm] + KLMA_10008_folding [cell envelope]

6681. r_1414_2_fwd_complex_formation
   KLMA_10008_folding [cell envelope] -> r 1414 2 fwd complex [cytoplasm]

6682. r_1414_2_rvs_complex_formation
   KLMA_10008_folding [cell envelope] -> r 1414 2 rvs complex [cytoplasm]

6683. r_1415_3_fwd_complex_formation
   KLMA_10008_folding [cell envelope] -> r 1415 3 fwd complex [cytoplasm]

6684. r_1415_3_rvs_complex_formation
   KLMA_10008_folding [cell envelope] -> r 1415 3 rvs complex [cytoplasm]

6685. r_1435_3_fwd_complex_formation
   KLMA_10008_folding [cell envelope] -> r 1435 3 fwd complex [cytoplasm]

6686. r_1435_3_rvs_complex_formation
   KLMA_10008_folding [cell envelope] -> r 1435 3 rvs complex [cytoplasm]

6687. r_1436_3_fwd_complex_formation
   KLMA_10008_folding [cell envelope] -> r 1436 3 fwd complex [cytoplasm]

6688. r_1436_3_rvs_complex_formation
   KLMA_10008_folding [cell envelope] -> r 1436 3 rvs complex [cytoplasm]

6689. r_1441_3_fwd_complex_formation
   KLMA_10008_folding [cell envelope] -> r 1441 3 fwd complex [cytoplasm]

6690. r_1441_3_rvs_complex_formation
   KLMA_10008_folding [cell envelope] -> r 1441 3 rvs complex [cytoplasm]

6691. r_1447_2_fwd_complex_formation
   KLMA_10008_folding [cell envelope] -> r 1447 2 fwd complex [cytoplasm]

6692. r_1447_2_rvs_complex_formation
   KLMA_10008_folding [cell envelope] -> r 1447 2 rvs complex [cytoplasm]

6693. r_1459_3_fwd_complex_formation
   KLMA_10008_folding [cell envelope] -> r 1459 3 fwd complex [cytoplasm]

6694. r_1459_3_rvs_complex_formation
   KLMA_10008_folding [cell envelope] -> r 1459 3 rvs complex [cytoplasm]

6695. r_1460_4_fwd_complex_formation
   KLMA_10008_folding [cell envelope] -> r 1460 4 fwd complex [cytoplasm]

6696. r_1460_4_rvs_complex_formation
   KLMA_10008_folding [cell envelope] -> r 1460 4 rvs complex [cytoplasm]

6697. r_1471_3_fwd_complex_formation
   KLMA_10008_folding [cell envelope] -> r 1471 3 fwd complex [cytoplasm]

6698. r_1471_3_rvs_complex_formation
   KLMA_10008_folding [cell envelope] -> r 1471 3 rvs complex [cytoplasm]

6699. r_1472_3_fwd_complex_formation
   KLMA_10008_folding [cell envelope] -> r 1472 3 fwd complex [cytoplasm]

6700. r_1472_3_rvs_complex_formation
   KLMA_10008_folding [cell envelope] -> r 1472 3 rvs complex [cytoplasm]

6701. r_1479_3_fwd_complex_formation
   KLMA_10008_folding [cell envelope] -> r 1479 3 fwd complex [cytoplasm]

6702. r_1479_3_rvs_complex_formation
   KLMA_10008_folding [cell envelope] -> r 1479 3 rvs complex [cytoplasm]

6703. r_1489_3_complex_formation
   KLMA_10008_folding [cell envelope] -> r 1489 3 complex [cytoplasm]

6704. r_1490_4_fwd_complex_formation
   KLMA_10008_folding [cell envelope] -> r 1490 4 fwd complex [cytoplasm]

6705. r_1490_4_rvs_complex_formation
   KLMA_10008_folding [cell envelope] -> r 1490 4 rvs complex [cytoplasm]

6706. r_1492_2_fwd_complex_formation
   KLMA_10008_folding [cell envelope] -> r 1492 2 fwd complex [cytoplasm]

6707. r_1492_2_rvs_complex_formation
   KLMA_10008_folding [cell envelope] -> r 1492 2 rvs complex [cytoplasm]

6708. r_1493_3_fwd_complex_formation
   KLMA_10008_folding [cell envelope] -> r 1493 3 fwd complex [cytoplasm]

6709. r_1493_3_rvs_complex_formation
   KLMA_10008_folding [cell envelope] -> r 1493 3 rvs complex [cytoplasm]

6710. r_1494_3_fwd_complex_formation
   KLMA_10008_folding [cell envelope] -> r 1494 3 fwd complex [cytoplasm]

6711. r_1494_3_rvs_complex_formation
   KLMA_10008_folding [cell envelope] -> r 1494 3 rvs complex [cytoplasm]

6712. r_1584_2_fwd_complex_formation
   KLMA_10008_folding [cell envelope] -> r 1584 2 fwd complex [cytoplasm]

6713. r_1584_2_rvs_complex_formation
   KLMA_10008_folding [cell envelope] -> r 1584 2 rvs complex [cytoplasm]

6714. r_1643_2_fwd_complex_formation
   KLMA_10008_folding [cell envelope] -> r 1643 2 fwd complex [cytoplasm]

6715. r_1643_2_rvs_complex_formation
   KLMA_10008_folding [cell envelope] -> r 1643 2 rvs complex [cytoplasm]

6716. r_1644_2_fwd_complex_formation
   KLMA_10008_folding [cell envelope] -> r 1644 2 fwd complex [cytoplasm]

6717. r_1644_2_rvs_complex_formation
   KLMA_10008_folding [cell envelope] -> r 1644 2 rvs complex [cytoplasm]

6718. r_1658_2_fwd_complex_formation
   KLMA_10008_folding [cell envelope] -> r 1658 2 fwd complex [cytoplasm]

6719. r_1658_2_rvs_complex_formation
   KLMA_10008_folding [cell envelope] -> r 1658 2 rvs complex [cytoplasm]

6720. r_1661_2_fwd_complex_formation
   KLMA_10008_folding [cell envelope] -> r 1661 2 fwd complex [cytoplasm]

6721. r_1661_2_rvs_complex_formation
   KLMA_10008_folding [cell envelope] -> r 1661 2 rvs complex [cytoplasm]

6722. r_1666_2_fwd_complex_formation
   KLMA_10008_folding [cell envelope] -> r 1666 2 fwd complex [cytoplasm]

6723. r_1666_2_rvs_complex_formation
   KLMA_10008_folding [cell envelope] -> r 1666 2 rvs complex [cytoplasm]

6724. KLMA_10009 Signal peptidase (KLMA_10009_co_translation_TC_sec_SPC_complex)
   H2O [cytoplasm] + KLMA 10009 translocate 3 [cytoplasm] -> KLMA_10009 [endoplasmic reticulum] + KLMA_10009_sp [endoplasmic reticulum]

6725. KLMA_10009_export sp to cytosol (KLMA_10009_export_sp_to_c)
   KLMA_10009_sp [endoplasmic reticulum] -> KLMA 10009 sp [cytoplasm]

6726. KLMA_10009_M9_Survaliancecplx formation of misfoled protein_Yos9p_Hrd1p_Hrd3p (KLMA_10009_ERADL_sec_Sbh1p_Sss1p_Ssh1p_Cdc48p_Ubx2p_Ufd1p_Npl4p_complex)
   8 Ubiquitin for Transfer [cytoplasm] + KLMA_10009_M9_misf_G5 [endoplasmic reticulum] -> 8 Ubiquitin [cytoplasm] + KLMA 10009 M9 misf G6 [cytoplasm]

6727. KLMA 10009 M9 ERAD sec Dsk2p Rad23p Png1p Uba1p complex (KLMA_10009_ERAD7A_sec_Dsk2p_Rad23p_Png1p_Uba1p_complex)
   KLMA 10009 M9 misf G6 [cytoplasm] -> 2 N-acetyl-alpha-D-glucosamine 1-phosphate [cytoplasm] + 7 D-mannose [endoplasmic reticulum] + KLMA 10009 misfolding [cytoplasm]

6728. KLMA 10009 M8 GNG G4 mature LDSV Arf1p Sec3p Sec5p Sec6p Sec8p Sec10p Sec15p Exo70p Exo84p Sec4p Chc1p Clc1p (KLMA_10009_LDSV_sec_Arf1p_Sec3p_Sec5p_Sec6p_Sec8p_Sec10p_Sec15p_Exo70p_Exo84p_Sec4p_Chc1p_Clc1p_complex)
   H2O [cytoplasm] + GTP [cytoplasm] + KLMA 10009 M8 GNG G4 mature[Golgi] [Golgi] -> H+ [cytoplasm] + phosphate [cytoplasm] + GDP [cytoplasm] + KLMA_10009_folding [cell envelope]

6729. r_1415_9_fwd_complex_formation
   KLMA_10009_folding [cell envelope] -> r 1415 9 fwd complex [cytoplasm]

6730. r_1415_9_rvs_complex_formation
   KLMA_10009_folding [cell envelope] -> r 1415 9 rvs complex [cytoplasm]

6731. r_1425_6_fwd_complex_formation
   KLMA_10009_folding [cell envelope] -> r 1425 6 fwd complex [cytoplasm]

6732. r_1425_6_rvs_complex_formation
   KLMA_10009_folding [cell envelope] -> r 1425 6 rvs complex [cytoplasm]

6733. r_1435_9_fwd_complex_formation
   KLMA_10009_folding [cell envelope] -> r 1435 9 fwd complex [cytoplasm]

6734. r_1435_9_rvs_complex_formation
   KLMA_10009_folding [cell envelope] -> r 1435 9 rvs complex [cytoplasm]

6735. r_1436_9_fwd_complex_formation
   KLMA_10009_folding [cell envelope] -> r 1436 9 fwd complex [cytoplasm]

6736. r_1436_9_rvs_complex_formation
   KLMA_10009_folding [cell envelope] -> r 1436 9 rvs complex [cytoplasm]

6737. r_1441_9_fwd_complex_formation
   KLMA_10009_folding [cell envelope] -> r 1441 9 fwd complex [cytoplasm]

6738. r_1441_9_rvs_complex_formation
   KLMA_10009_folding [cell envelope] -> r 1441 9 rvs complex [cytoplasm]

6739. r_1452_6_fwd_complex_formation
   KLMA_10009_folding [cell envelope] -> r 1452 6 fwd complex [cytoplasm]

6740. r_1452_6_rvs_complex_formation
   KLMA_10009_folding [cell envelope] -> r 1452 6 rvs complex [cytoplasm]

6741. r_1453_9_fwd_complex_formation
   KLMA_10009_folding [cell envelope] -> r 1453 9 fwd complex [cytoplasm]

6742. r_1453_9_rvs_complex_formation
   KLMA_10009_folding [cell envelope] -> r 1453 9 rvs complex [cytoplasm]

6743. r_1455_5_fwd_complex_formation
   KLMA_10009_folding [cell envelope] -> r 1455 5 fwd complex [cytoplasm]

6744. r_1455_5_rvs_complex_formation
   KLMA_10009_folding [cell envelope] -> r 1455 5 rvs complex [cytoplasm]

6745. r_1457_5_fwd_complex_formation
   KLMA_10009_folding [cell envelope] -> r 1457 5 fwd complex [cytoplasm]

6746. r_1457_5_rvs_complex_formation
   KLMA_10009_folding [cell envelope] -> r 1457 5 rvs complex [cytoplasm]

6747. r_1458_9_fwd_complex_formation
   KLMA_10009_folding [cell envelope] -> r 1458 9 fwd complex [cytoplasm]

6748. r_1458_9_rvs_complex_formation
   KLMA_10009_folding [cell envelope] -> r 1458 9 rvs complex [cytoplasm]

6749. r_1459_9_fwd_complex_formation
   KLMA_10009_folding [cell envelope] -> r 1459 9 fwd complex [cytoplasm]

6750. r_1459_9_rvs_complex_formation
   KLMA_10009_folding [cell envelope] -> r 1459 9 rvs complex [cytoplasm]

6751. r_1460_10_fwd_complex_formation
   KLMA_10009_folding [cell envelope] -> r 1460 10 fwd complex [cytoplasm]

6752. r_1460_10_rvs_complex_formation
   KLMA_10009_folding [cell envelope] -> r 1460 10 rvs complex [cytoplasm]

6753. r_1464_10_fwd_complex_formation
   KLMA_10009_folding [cell envelope] -> r 1464 10 fwd complex [cytoplasm]

6754. r_1464_10_rvs_complex_formation
   KLMA_10009_folding [cell envelope] -> r 1464 10 rvs complex [cytoplasm]

6755. r_1465_9_fwd_complex_formation
   KLMA_10009_folding [cell envelope] -> r 1465 9 fwd complex [cytoplasm]

6756. r_1465_9_rvs_complex_formation
   KLMA_10009_folding [cell envelope] -> r 1465 9 rvs complex [cytoplasm]

6757. r_1467_6_fwd_complex_formation
   KLMA_10009_folding [cell envelope] -> r 1467 6 fwd complex [cytoplasm]

6758. r_1467_6_rvs_complex_formation
   KLMA_10009_folding [cell envelope] -> r 1467 6 rvs complex [cytoplasm]

6759. r_1468_9_fwd_complex_formation
   KLMA_10009_folding [cell envelope] -> r 1468 9 fwd complex [cytoplasm]

6760. r_1468_9_rvs_complex_formation
   KLMA_10009_folding [cell envelope] -> r 1468 9 rvs complex [cytoplasm]

6761. r_1469_9_fwd_complex_formation
   KLMA_10009_folding [cell envelope] -> r 1469 9 fwd complex [cytoplasm]

6762. r_1469_9_rvs_complex_formation
   KLMA_10009_folding [cell envelope] -> r 1469 9 rvs complex [cytoplasm]

6763. r_1471_9_fwd_complex_formation
   KLMA_10009_folding [cell envelope] -> r 1471 9 fwd complex [cytoplasm]

6764. r_1471_9_rvs_complex_formation
   KLMA_10009_folding [cell envelope] -> r 1471 9 rvs complex [cytoplasm]

6765. r_1472_9_fwd_complex_formation
   KLMA_10009_folding [cell envelope] -> r 1472 9 fwd complex [cytoplasm]

6766. r_1472_9_rvs_complex_formation
   KLMA_10009_folding [cell envelope] -> r 1472 9 rvs complex [cytoplasm]

6767. r_1473_9_fwd_complex_formation
   KLMA_10009_folding [cell envelope] -> r 1473 9 fwd complex [cytoplasm]

6768. r_1473_9_rvs_complex_formation
   KLMA_10009_folding [cell envelope] -> r 1473 9 rvs complex [cytoplasm]

6769. r_1474_9_fwd_complex_formation
   KLMA_10009_folding [cell envelope] -> r 1474 9 fwd complex [cytoplasm]

6770. r_1474_9_rvs_complex_formation
   KLMA_10009_folding [cell envelope] -> r 1474 9 rvs complex [cytoplasm]

6771. r_1475_9_fwd_complex_formation
   KLMA_10009_folding [cell envelope] -> r 1475 9 fwd complex [cytoplasm]

6772. r_1475_9_rvs_complex_formation
   KLMA_10009_folding [cell envelope] -> r 1475 9 rvs complex [cytoplasm]

6773. r_1478_9_fwd_complex_formation
   KLMA_10009_folding [cell envelope] -> r 1478 9 fwd complex [cytoplasm]

6774. r_1478_9_rvs_complex_formation
   KLMA_10009_folding [cell envelope] -> r 1478 9 rvs complex [cytoplasm]

6775. r_1479_9_fwd_complex_formation
   KLMA_10009_folding [cell envelope] -> r 1479 9 fwd complex [cytoplasm]

6776. r_1479_9_rvs_complex_formation
   KLMA_10009_folding [cell envelope] -> r 1479 9 rvs complex [cytoplasm]

6777. r_1489_9_complex_formation
   KLMA_10009_folding [cell envelope] -> r 1489 9 complex [cytoplasm]

6778. r_1490_11_fwd_complex_formation
   KLMA_10009_folding [cell envelope] -> r 1490 11 fwd complex [cytoplasm]

6779. KLMA_10010_Post_translation_PSTA_sec_BIP_NEFS_complex
   15 ATP [cytoplasm] + 15 H2O [cytoplasm] + KLMA 10010 translocate 3 [cytoplasm] -> 15 H+ [cytoplasm] + 15 ADP [cytoplasm] + 15 phosphate [cytoplasm] + KLMA_10010 [endoplasmic reticulum]

6780. KLMA_10010_Survaliancecplx formation of misfoled protein_Yos9p_Hrd1p_Hrd3p (KLMA_10010_ERADL_sec_Sbh1p_Sss1p_Ssh1p_Cdc48p_Ubx2p_Ufd1p_Npl4p_complex)
   8 Ubiquitin for Transfer [cytoplasm] + KLMA_10010_misf_G5 [endoplasmic reticulum] -> 8 Ubiquitin [cytoplasm] + KLMA 10010 misf G6 [cytoplasm]

6781. KLMA 10010 mature LDSV Arf1p Sec3p Sec5p Sec6p Sec8p Sec10p Sec15p Exo70p Exo84p Sec4p Chc1p Clc1p (KLMA_10010_LDSV_sec_Arf1p_Sec3p_Sec5p_Sec6p_Sec8p_Sec10p_Sec15p_Exo70p_Exo84p_Sec4p_Chc1p_Clc1p_complex)
   H2O [cytoplasm] + GTP [cytoplasm] + KLMA 10010 mature[Golgi] [Golgi] -> H+ [cytoplasm] + phosphate [cytoplasm] + GDP [cytoplasm] + KLMA_10010_folding [cell envelope]

6782. r_1414_3_fwd_complex_formation
   KLMA_10010_folding [cell envelope] -> r 1414 3 fwd complex [cytoplasm]

6783. r_1414_3_rvs_complex_formation
   KLMA_10010_folding [cell envelope] -> r 1414 3 rvs complex [cytoplasm]

6784. r_1415_4_fwd_complex_formation
   KLMA_10010_folding [cell envelope] -> r 1415 4 fwd complex [cytoplasm]

6785. r_1415_4_rvs_complex_formation
   KLMA_10010_folding [cell envelope] -> r 1415 4 rvs complex [cytoplasm]

6786. r_1435_4_fwd_complex_formation
   KLMA_10010_folding [cell envelope] -> r 1435 4 fwd complex [cytoplasm]

6787. r_1435_4_rvs_complex_formation
   KLMA_10010_folding [cell envelope] -> r 1435 4 rvs complex [cytoplasm]

6788. r_1436_4_fwd_complex_formation
   KLMA_10010_folding [cell envelope] -> r 1436 4 fwd complex [cytoplasm]

6789. r_1436_4_rvs_complex_formation
   KLMA_10010_folding [cell envelope] -> r 1436 4 rvs complex [cytoplasm]

6790. r_1441_4_fwd_complex_formation
   KLMA_10010_folding [cell envelope] -> r 1441 4 fwd complex [cytoplasm]

6791. r_1441_4_rvs_complex_formation
   KLMA_10010_folding [cell envelope] -> r 1441 4 rvs complex [cytoplasm]

6792. r_1447_3_fwd_complex_formation
   KLMA_10010_folding [cell envelope] -> r 1447 3 fwd complex [cytoplasm]

6793. r_1447_3_rvs_complex_formation
   KLMA_10010_folding [cell envelope] -> r 1447 3 rvs complex [cytoplasm]

6794. r_1459_4_fwd_complex_formation
   KLMA_10010_folding [cell envelope] -> r 1459 4 fwd complex [cytoplasm]

6795. r_1459_4_rvs_complex_formation
   KLMA_10010_folding [cell envelope] -> r 1459 4 rvs complex [cytoplasm]

6796. r_1460_5_fwd_complex_formation
   KLMA_10010_folding [cell envelope] -> r 1460 5 fwd complex [cytoplasm]

6797. r_1460_5_rvs_complex_formation
   KLMA_10010_folding [cell envelope] -> r 1460 5 rvs complex [cytoplasm]

6798. r_1471_4_fwd_complex_formation
   KLMA_10010_folding [cell envelope] -> r 1471 4 fwd complex [cytoplasm]

6799. r_1471_4_rvs_complex_formation
   KLMA_10010_folding [cell envelope] -> r 1471 4 rvs complex [cytoplasm]

6800. r_1472_4_fwd_complex_formation
   KLMA_10010_folding [cell envelope] -> r 1472 4 fwd complex [cytoplasm]

6801. r_1472_4_rvs_complex_formation
   KLMA_10010_folding [cell envelope] -> r 1472 4 rvs complex [cytoplasm]

6802. r_1479_4_fwd_complex_formation
   KLMA_10010_folding [cell envelope] -> r 1479 4 fwd complex [cytoplasm]

6803. r_1479_4_rvs_complex_formation
   KLMA_10010_folding [cell envelope] -> r 1479 4 rvs complex [cytoplasm]

6804. r_1489_4_complex_formation
   KLMA_10010_folding [cell envelope] -> r 1489 4 complex [cytoplasm]